AGORA2 Streptococcus pneumoniae GA17457: Glycerophospholipid metabolism
Organism: Streptococcus pneumoniae GA17457
123 reactions and 14 genes.

- 14-methyl-hexa-decanoyl-ACP + CoA <-> acyl carrier protein + fa12coa,Anteiso-C17:0 CoA Anteisoheptadecanoyl-CoA in the cytosol. 14-methyl-hexa-decanoyl-ACP[acyl-carrier-protein] transferase (EC 2.3.1.180), encoded by SPAR46_RS05710.
- 2-methylbutanoyl-CoA(4-) + acyl carrier protein <-> 2-methylbutanoyl-ACP,2-methylbutyryl-ACP + CoA in the cytosol. 2-methylbutanoyl-CoA[acyl-carrier-protein] transferase (EC 2.3.1.180), encoded by SPAR46_RS05710.
- 12-methyl-tetra-decanoyl-ACP + CoA <-> acyl carrier protein + fa4coa,Anteiso-C15:0 CoA Anteisopentadecanoyl-CoA in the cytosol. 12-methyl-tetra-decanoyl-ACP[acyl-carrier-protein] transferase (EC 2.3.1.180), encoded by SPAR46_RS05710.
- acyl carrier protein + isobutyryl-CoA(4-) <-> 2-methylpropionyl-ACP,isobutyryl-ACP + CoA in the cytosol. 2-methylpropionyl-CoA[acyl-carrier-protein] transferase (EC 2.3.1.180), encoded by SPAR46_RS05710.
- 14-methyl-pentadecanoyl-ACP + CoA <-> acyl carrier protein + fa6coa,Iso-C16:0 CoA Isohexadecanoyl-CoA in the cytosol. 14-methyl-pentadecanoyl-ACP[acyl-carrier-protein] transferase (EC 2.3.1.180), encoded by SPAR46_RS05710.
- 15-methyl-hexa-decanoyl-ACP + CoA <-> acyl carrier protein + fa11coa, Iso-C17:0 CoA Isoheptadecanoyl-CoA in the cytosol. 15-methyl-hexa-decanoyl-ACP[acyl-carrier-protein] transferase (EC 2.3.1.180), encoded by SPAR46_RS05710.
- 13-methyl-tetra-decanoyl-ACP + CoA <-> acyl carrier protein + fa3coa,Iso-C15:0 CoA Isopentadecanoyl-CoA in the cytosol. 13-methyl-tetra-decanoyl-ACP[acyl-carrier-protein] transferase (EC 2.3.1.180), encoded by SPAR46_RS05710.
- 12-methyl-tridecanoyl-ACP + CoA <-> acyl carrier protein + fa1coa,Iso-C14:0 CoA Isotetradecanoyl-CoA in the cytosol. 12-methyl-tridecanoyl-ACP[acyl-carrier-protein] transferase (EC 2.3.1.180), encoded by SPAR46_RS05710.
- acyl carrier protein + Isovaleryl-CoA <-> 3-methylbutanoyl-ACP,isovaleryl-ACP + CoA in the cytosol. 3-methylbutanoyl-CoA[acyl-carrier-protein] transferase (EC 2.3.1.180), encoded by SPAR46_RS05710.
- CoA + Palmitoyl-ACP (n-C16:0ACP) <-> acyl carrier protein + Palmitoyl-CoA (n-C16:0CoA) in the cytosol. hexadecanoyl-ACP[acyl-carrier-protein] transferase (EC 2.3.1.180), encoded by SPAR46_RS05710.
- CoA + Octadecanoyl-ACP (n-C18:0ACP) <-> acyl carrier protein + Stearoyl-CoA (n-C18:0CoA) in the cytosol. stearyl-ACP[acyl-carrier-protein] transferase (EC 2.3.1.180), encoded by SPAR46_RS05710.
- CoA + Myristoyl-ACP (n-C14:0ACP) <-> acyl carrier protein + Tetradecanoyl-CoA (n-C14:0CoA) in the cytosol. tetradecanoyl-ACP[acyl-carrier-protein] transferase (EC 2.3.1.180), encoded by SPAR46_RS05710.
- 1-tetradecanoyl-sn-glycerol 3-phosphate + Tetradecanoyl-CoA (n-C14:0CoA) -> CoA + 1,2-ditetradecanoyl-sn-glycerol 3-phosphate in the cytosol. myristoyl-1-acylglycerol-3-phosphate O-acyltransferase (EC 2.3.1.51), encoded by SPAR46_RS11090.
- CTP + H+ + 1,2-ditetradecanoyl-sn-glycerol 3-phosphate -> CDP-1,2-ditetradecanoylglycerol + Diphosphate in the cytosol. CDP-diacylglycerol synthetase (n-C14:0) (EC 2.7.7.41), encoded by SPAR46_RS05030.
- CDP-1,2-ditetradecanoylglycerol + Glycerol 3-phosphate -> CMP + H+ + Phosphatidylglycerophosphate (ditetradecanoyl, n-C14:0) in the cytosol. Phosphatidylglycerol synthase (n-C14:0) (EC 2.7.8.5), encoded by SPAR46_RS14300.
- H2O + Phosphatidylglycerophosphate (ditetradecanoyl, n-C14:0) -> Phosphatidylglycerol (ditetradecanoyl, n-C14:0) + phosphate in the cytosol. phosphatidylglycerol phosphate phosphatase (n-C14:0) (EC 3.1.3.27), encoded by SPAR46_RS12680.
- 2 Phosphatidylglycerol (ditetradecanoyl, n-C14:0) <-> cardiolipin (tetratetradecanoyl, n-C14:0) + Glycerol in the cytosol. myristoyl-cardiolipin synthase (EC 2.7.8.-), encoded by SPAR46_RS04720.
- 2 Phosphatidylglycerol (dihexadecanoyl, n-C16:0) <-> cardiolipin (tetrahexadecanoyl, n-C16:0) + Glycerol in the cytosol. palmitoyl-cardiolipin synthase (EC 2.7.8.-), encoded by SPAR46_RS04720.
- 2 Phosphatidylglycerol (dioctadecanoyl, n-C18:0) <-> cardiolipin (tetraoctadecanoyl, n-C18:0) + Glycerol in the cytosol. stearoyl-cardiolipin synthase (EC 2.7.8.-), encoded by SPAR46_RS04720.
- 2 Phosphatidylglycerol (12-methyl-tetradecanoyl, anteiso-C15) <-> cardiolipin (12-methyl-tetradecanoyl, anteiso-C15) + Glycerol in the cytosol. anteisopentadecanoyl-cardiolipin synthase (EC 2.7.8.-), encoded by SPAR46_RS04720.
- 2 Phosphatidylglycerol (14-methyl-hexadecanoyl, anteiso-C17) <-> cardiolipin (14-methyl-hexadecanoyl, anteiso-C17) + Glycerol in the cytosol. anteisoheptadecanoyl-cardiolipin synthase (EC 2.7.8.-), encoded by SPAR46_RS04720.
- 2 Phosphatidylglycerol (12-methyltridecanoyl, iso-C14) <-> cardiolipin (12-methyl-tridecanoyl, iso-C14) + Glycerol in the cytosol. isotetradecanoyl-cardiolipin synthase (EC 2.7.8.-), encoded by SPAR46_RS04720.
- 2 Phosphatidylglycerol (13-methyltetradecanoyl, iso-C15) <-> cardiolipin (13-methyl-tetradecanoyl, iso-C15) + Glycerol in the cytosol. isopentadecanoyl-cardiolipin synthase (EC 2.7.8.-), encoded by SPAR46_RS04720.
- 2 Phosphatidylglycerol (14-methylpentadecanoyl, iso-C16) <-> cardiolipin (14-methyl-pentadecanoyl, iso-C16) + Glycerol in the cytosol. isohexadecanoyl-cardiolipin synthase (EC 2.7.8.-), encoded by SPAR46_RS04720.
- 2 Phosphatidylglycerol (15-methyl-hexadecanoyl, iso-C17) <-> cardiolipin (15-methyl-hexadecanoyl, iso-C17) + Glycerol in the cytosol. isoheptadecanoyl-cardiolipin synthase (EC 2.7.8.-), encoded by SPAR46_RS04720.
- Glycerol + NAD+ -> glycerone + H+ + NADH in the cytosol. Glycerol dehydrogenase (EC 1.1.1.6), encoded by SPAR46_RS04990.
- ATP + Glycerol -> ADP + Glycerol 3-phosphate + H+ in the cytosol. Glycerol Kinase (EC 2.7.1.30), no gene assigned.
- Dodecanoyl-ACP (n-C12:0ACP) + Glycerol 3-phosphate -> 1-acyl-sn-glycerol 3-phosphate(2-) + acyl carrier protein in the cytosol. glycerol-3-phosphate acyltransferase (C12:0) (EC 2.3.1.15), encoded by SPAR46_RS04045 and SPAR46_RS07630.
- 1-acyl-sn-glycerol 3-phosphate(2-) + Dodecanoyl-ACP (n-C12:0ACP) -> acyl carrier protein + 1,2-didodecanoyl-sn-glycerol 3-phosphate in the cytosol. 1-tetradecanoyl-sn-glycerol 3-phosphate O-acyltransferase (n-C12:0) (EC 2.3.1.51), encoded by SPAR46_RS11090.
- CTP + H+ + 1,2-didodecanoyl-sn-glycerol 3-phosphate -> CDP-1,2-didodecanoylglycerol + Diphosphate in the cytosol. CDP-diacylglycerol synthetase (n-C12:0) (EC 2.7.7.41), encoded by SPAR46_RS05030.
- CDP-1,2-didodecanoylglycerol + Glycerol 3-phosphate -> CMP + H+ + Phosphatidylglycerophosphate (didodecanoyl, n-C12:0) in the cytosol. Phosphatidylglycerol synthase (n-C12:0) (EC 2.7.8.5), encoded by SPAR46_RS14300.
- H2O + Phosphatidylglycerophosphate (didodecanoyl, n-C12:0) -> Phosphatidylglycerol (didodecanoyl, n-C12:0) + phosphate in the cytosol. phosphatidylglycerol phosphate phosphatase (n-C14:0) (EC 3.1.3.27), encoded by SPAR46_RS12680.
- Glycerol 3-phosphate + Myristoyl-ACP (n-C14:0ACP) -> 1-tetradecanoyl-sn-glycerol 3-phosphate + acyl carrier protein in the cytosol. glycerol-3-phosphate acyltransferase (C14:0) (EC 2.3.1.15), encoded by SPAR46_RS04045 and SPAR46_RS07630.
- 1-tetradecanoyl-sn-glycerol 3-phosphate + Myristoyl-ACP (n-C14:0ACP) -> acyl carrier protein + 1,2-ditetradecanoyl-sn-glycerol 3-phosphate in the cytosol. 1-tetradecanoyl-sn-glycerol 3-phosphate O-acyltransferase (n-C14:0) (EC 2.3.1.51), encoded by SPAR46_RS11090.
- Glycerol 3-phosphate + cis-tetradec-7-enoyl-[acyl-carrier protein] (n-C14:1) -> 1-tetradec-7-enoyl-sn-glycerol 3-phosphate + acyl carrier protein in the cytosol. glycerol-3-phosphate acyltransferase (C14:1) (EC 2.3.1.15), encoded by SPAR46_RS04045 and SPAR46_RS07630.
- 1-tetradec-7-enoyl-sn-glycerol 3-phosphate + cis-tetradec-7-enoyl-[acyl-carrier protein] (n-C14:1) -> acyl carrier protein + 1,2-ditetradec-7-enoyl-sn-glycerol 3-phosphate in the cytosol. 1-tetradec-7-enoyl-sn-glycerol 3-phosphate O-acyltransferase (n-C14:1) (EC 2.3.1.51), encoded by SPAR46_RS11090.
- CTP + H+ + 1,2-ditetradec-7-enoyl-sn-glycerol 3-phosphate -> CDP-1,2-ditetradec-7-enoylglycerol + Diphosphate in the cytosol. CDP-diacylglycerol synthetase (n-C14:1) (EC 2.7.7.41), encoded by SPAR46_RS05030.
- CDP-1,2-ditetradec-7-enoylglycerol + Glycerol 3-phosphate -> CMP + H+ + Phosphatidylglycerophosphate (ditetradec-7-enoyl, n-C14:1) in the cytosol. Phosphatidylglycerol synthase (n-C14:1) (EC 2.7.8.5), encoded by SPAR46_RS14300.
- H2O + Phosphatidylglycerophosphate (ditetradec-7-enoyl, n-C14:1) -> Phosphatidylglycerol (ditetradec-7-enoyl, n-C14:1) + phosphate in the cytosol. phosphatidylglycerol phosphate phosphatase (n-C14:1) (EC 3.1.3.27), encoded by SPAR46_RS12680.
- Glycerol 3-phosphate + Palmitoyl-ACP (n-C16:0ACP) -> 1-hexadecanoyl-sn-glycerol 3-phosphate + acyl carrier protein in the cytosol. glycerol-3-phosphate acyltransferase (C16:0) (EC 2.3.1.15), encoded by SPAR46_RS04045 and SPAR46_RS07630.
- 1-hexadecanoyl-sn-glycerol 3-phosphate + Palmitoyl-CoA (n-C16:0CoA) -> CoA + 1,2-dihexadecanoyl-sn-glycerol 3-phosphate in the cytosol. palmitoyl-1-acylglycerol-3-phosphate O-acyltransferase (EC 2.3.1.51), encoded by SPAR46_RS11090.
- CTP + H+ + 1,2-dihexadecanoyl-sn-glycerol 3-phosphate -> CDP-1,2-dihexadecanoylglycerol + Diphosphate in the cytosol. CDP-diacylglycerol synthetase (n-C16:0) (EC 2.7.7.41), encoded by SPAR46_RS05030.
- CDP-1,2-dihexadecanoylglycerol + Glycerol 3-phosphate -> CMP + H+ + Phosphatidylglycerophosphate (dihexadecanoyl, n-C16:0) in the cytosol. Phosphatidylglycerol synthase (n-C16:0) (EC 2.7.8.5), encoded by SPAR46_RS14300.
- H2O + Phosphatidylglycerophosphate (dihexadecanoyl, n-C16:0) -> Phosphatidylglycerol (dihexadecanoyl, n-C16:0) + phosphate in the cytosol. phosphatidylglycerol phosphate phosphatase (n-C16:0) (EC 3.1.3.27), encoded by SPAR46_RS12680.
- 1-hexadecanoyl-sn-glycerol 3-phosphate + Palmitoyl-ACP (n-C16:0ACP) -> acyl carrier protein + 1,2-dihexadecanoyl-sn-glycerol 3-phosphate in the cytosol. 1-hexadecanoyl-sn-glycerol 3-phosphate O-acyltransferase (n-C16:0) (EC 2.3.1.51), encoded by SPAR46_RS11090.
- Glycerol 3-phosphate + cis-hexadec-9-enoyl-[acyl-carrier protein] (n-C16:1) -> 1-hexadec-9-enoyl-sn-glycerol 3-phosphate + acyl carrier protein in the cytosol. glycerol-3-phosphate acyltransferase (C16:1) (EC 2.3.1.15), encoded by SPAR46_RS07630 and SPAR46_RS04045.
- 1-hexadec-9-enoyl-sn-glycerol 3-phosphate + cis-hexadec-9-enoyl-[acyl-carrier protein] (n-C16:1) -> acyl carrier protein + 1,2-dihexadec-9-enoyl-sn-glycerol 3-phosphate in the cytosol. 1-hexadec-7-enoyl-sn-glycerol 3-phosphate O-acyltransferase (n-C16:1) (EC 2.3.1.51), encoded by SPAR46_RS11090.
- CTP + H+ + 1,2-dihexadec-9-enoyl-sn-glycerol 3-phosphate -> CDP-1,2-dihexadec-9-enoylglycerol + Diphosphate in the cytosol. CDP-diacylglycerol synthetase (n-C16:1) (EC 2.7.7.41), encoded by SPAR46_RS05030.
- CDP-1,2-dihexadec-9-enoylglycerol + Glycerol 3-phosphate -> CMP + H+ + Phosphatidylglycerophosphate (dihexadec-9-enoyl, n-C16:1) in the cytosol. Phosphatidylglycerol synthase (n-C16:1) (EC 2.7.8.5), encoded by SPAR46_RS14300.
- H2O + Phosphatidylglycerophosphate (dihexadec-9-enoyl, n-C16:1) -> Phosphatidylglycerol (dihexadec-9-enoyl, n-C16:1) + phosphate in the cytosol. phosphatidylglycerol phosphate phosphatase (n-C16:1) (EC 3.1.3.27), encoded by SPAR46_RS12680.
- Glycerol 3-phosphate + Octadecanoyl-ACP (n-C18:0ACP) -> 1-octadecanoyl-sn-glycerol 3-phosphate + acyl carrier protein in the cytosol. glycerol-3-phosphate acyltransferase (C18:0) (EC 2.3.1.15), encoded by SPAR46_RS04045 and SPAR46_RS07630.
- 1-octadecanoyl-sn-glycerol 3-phosphate + Stearoyl-CoA (n-C18:0CoA) -> CoA + 1,2-dioctadecanoyl-sn-glycerol 3-phosphate in the cytosol. stearoyl-1-acylglycerol-3-phosphate O-acyltransferase (EC 2.3.1.51), encoded by SPAR46_RS11090.
- CTP + H+ + 1,2-dioctadecanoyl-sn-glycerol 3-phosphate -> CDP-1,2-dioctadecanoylglycerol + Diphosphate in the cytosol. CDP-diacylglycerol synthetase (n-C18:0) (EC 2.7.7.41), encoded by SPAR46_RS05030.
- CDP-1,2-dioctadecanoylglycerol + Glycerol 3-phosphate -> CMP + H+ + Phosphatidylglycerophosphate (dioctadecanoyl, n-C18:0) in the cytosol. Phosphatidylglycerol synthase (n-C18:0) (EC 2.7.8.5), encoded by SPAR46_RS14300.
- H2O + Phosphatidylglycerophosphate (dioctadecanoyl, n-C18:0) -> Phosphatidylglycerol (dioctadecanoyl, n-C18:0) + phosphate in the cytosol. phosphatidylglycerol phosphate phosphatase (n-C18:0) (EC 3.1.3.27), encoded by SPAR46_RS12680.
- CDP-1,2-dioctadecanoylglycerol + L-serine -> CMP + H+ + phosphatidylserine (dioctadecanoyl, n-C18:0) in the cytosol. Phosphatidylserine syntase (n-C18:0) (EC 2.7.8.8), no gene assigned.
- H+ + phosphatidylserine (dioctadecanoyl, n-C18:0) -> CO2 + phosphatidylethanolamine (dioctadecanoyl, n-C18:0) in the cytosol. Phosphatidylserine decarboxylase (n-C18:0) (EC 4.1.1.65), no gene assigned.
- H2O + 1,2-dioctadecanoyl-sn-glycerol 3-phosphate -> 1,2-Diacyl-sn-glycerol (dioctadecanoyl, n-C18:0) + phosphate in the cytosol. Phosphatidate phosphatase (n-C18:0) (EC 3.1.3.4), no gene assigned.
- 1,2-Diacyl-sn-glycerol (dioctadecanoyl, n-C18:0) + ATP -> ADP + H+ + 1,2-dioctadecanoyl-sn-glycerol 3-phosphate in the cytosol. diacylglycerol kinase (n-C18:0) (EC 2.7.1.107), encoded by SPAR46_RS08240.
- 1-octadecanoyl-sn-glycerol 3-phosphate + Octadecanoyl-ACP (n-C18:0ACP) -> acyl carrier protein + 1,2-dioctadecanoyl-sn-glycerol 3-phosphate in the cytosol. 1-octadecanoyl-sn-glycerol 3-phosphate O-acyltransferase (n-C18:0) (EC 2.3.1.51), encoded by SPAR46_RS11090.
- Glycerol 3-phosphate + cis-octadec-11-enoyl-[acyl-carrier protein] (n-C18:1) -> 1-octadec-11-enoyl-sn-glycerol 3-phosphate + acyl carrier protein in the cytosol. glycerol-3-phosphate acyltransferase (C18:1) (EC 2.3.1.15), encoded by SPAR46_RS07630 and SPAR46_RS04045.
- 1-octadec-11-enoyl-sn-glycerol 3-phosphate + cis-octadec-11-enoyl-[acyl-carrier protein] (n-C18:1) -> acyl carrier protein + 1,2-dioctadec-11-enoyl-sn-glycerol 3-phosphate in the cytosol. 1-octadec-7-enoyl-sn-glycerol 3-phosphate O-acyltransferase (n-C18:1) (EC 2.3.1.51), encoded by SPAR46_RS11090.
- CTP + H+ + 1,2-dioctadec-11-enoyl-sn-glycerol 3-phosphate -> CDP-1,2-dioctadec-11-enoylglycerol + Diphosphate in the cytosol. CDP-diacylglycerol synthetase (n-C18:1) (EC 2.7.7.41), encoded by SPAR46_RS05030.
- CDP-1,2-dioctadec-11-enoylglycerol + Glycerol 3-phosphate -> CMP + H+ + Phosphatidylglycerophosphate (dioctadec-11-enoyl, n-C18:1) in the cytosol. Phosphatidylglycerol synthase (n-C18:1) (EC 2.7.8.5), encoded by SPAR46_RS14300.
- H2O + Phosphatidylglycerophosphate (dioctadec-11-enoyl, n-C18:1) -> Phosphatidylglycerol (dioctadec-11-enoyl, n-C18:1) + phosphate in the cytosol. phosphatidylglycerol phosphate phosphatase (n-C18:1) (EC 3.1.3.27), encoded by SPAR46_RS12680.
- fa4coa,Anteiso-C15:0 CoA Anteisopentadecanoyl-CoA + Glycerol 3-phosphate + H+ -> 1-anteisopentadecanoyl-sn-glycerol 3-phosphate (12-methyl-tetradecanoyl, anteiso-C15) + CoA in the cytosol. anteisopentadecanoyl-glycerol-3-phosphate O-acyltransferase (EC 2.3.1.15), encoded by SPAR46_RS04045 and SPAR46_RS07630.
- 1-anteisopentadecanoyl-sn-glycerol 3-phosphate (12-methyl-tetradecanoyl, anteiso-C15) + fa4coa,Anteiso-C15:0 CoA Anteisopentadecanoyl-CoA -> CoA + H+ + 1,2-dianteisopentadecanoyl-sn-glycerol 3-phosphate (12-methyl-tetradecanoyl, anteiso-C15) in the cytosol. anteisopentadecanoyl-1-acylglycerol-3-phosphate O-acyltransferase (EC 2.3.1.51), encoded by SPAR46_RS11090.
- CTP + H+ + 1,2-dianteisopentadecanoyl-sn-glycerol 3-phosphate (12-methyl-tetradecanoyl, anteiso-C15) -> CDP-1,2-dianteisopentadecanoylglycerol (12-methyl-tetradecanoyl, anteiso-C15) + Diphosphate in the cytosol. anteisopentadecanoyl-phosphatidate cytidylyltransferase (EC 2.7.7.41), encoded by SPAR46_RS05030.
- CDP-1,2-dianteisopentadecanoylglycerol (12-methyl-tetradecanoyl, anteiso-C15) + Glycerol 3-phosphate -> CMP + H+ + Phosphatidylglycerophosphate (12-methyl-tetradecanoyl, anteiso-C15) in the cytosol. anteisopentadecanoyl-CDPdiacylglycerolsn-glycerol-3-phosphate 3-phosphatidyltransferase (EC 2.7.8.5), encoded by SPAR46_RS14300.
- H2O + Phosphatidylglycerophosphate (12-methyl-tetradecanoyl, anteiso-C15) -> Phosphatidylglycerol (12-methyl-tetradecanoyl, anteiso-C15) + phosphate in the cytosol. anteisopentadecanoyl-Phosphatidylglycerophosphate phosphohydrolase (EC 3.1.3.27), encoded by SPAR46_RS12680.
- fa12coa,Anteiso-C17:0 CoA Anteisoheptadecanoyl-CoA + Glycerol 3-phosphate -> 1-anteisoheptadecanoyl-sn-glycerol 3-phosphate (14-methyl-hexadecanoyl, anteiso-C17) + CoA in the cytosol. anteisoheptadecanoyl-glycerol-3-phosphate O-acyltransferase (EC 2.3.1.15), encoded by SPAR46_RS04045 and SPAR46_RS07630.
- 1-anteisoheptadecanoyl-sn-glycerol 3-phosphate (14-methyl-hexadecanoyl, anteiso-C17) + fa12coa,Anteiso-C17:0 CoA Anteisoheptadecanoyl-CoA -> CoA + 1,2-dianteisoheptadecanoyl-sn-glycerol 3-phosphate (14-methyl-hexadecanoyl, anteiso-C17) in the cytosol. anteisoheptadecanoyl-1-acylglycerol-3-phosphate O-acyltransferase (EC 2.3.1.51), encoded by SPAR46_RS11090.
- CTP + H+ + 1,2-dianteisoheptadecanoyl-sn-glycerol 3-phosphate (14-methyl-hexadecanoyl, anteiso-C17) -> CDP-1,2-dianteisoheptadecanoylglycerol (14-methyl-hexadecanoyl, anteiso-C17) + Diphosphate in the cytosol. anteisoheptadecanoyl-phosphatidate cytidylyltransferase (EC 2.7.7.41), encoded by SPAR46_RS05030.
- CDP-1,2-dianteisoheptadecanoylglycerol (14-methyl-hexadecanoyl, anteiso-C17) + Glycerol 3-phosphate -> CMP + H+ + Phosphatidylglycerophosphate (14-methyl-hexadecanoyl, anteiso-C17) in the cytosol. anteisoheptadecanoyl-CDPdiacylglycerolsn-glycerol-3-phosphate 3-phosphatidyltransferase (EC 2.7.8.5), encoded by SPAR46_RS14300.
- H2O + Phosphatidylglycerophosphate (14-methyl-hexadecanoyl, anteiso-C17) -> Phosphatidylglycerol (14-methyl-hexadecanoyl, anteiso-C17) + phosphate in the cytosol. anteisoheptadecanoyl-Phosphatidylglycerophosphate phosphohydrolase (EC 3.1.3.27), encoded by SPAR46_RS12680.
- CDP-1,2-dianteisoheptadecanoylglycerol (14-methyl-hexadecanoyl, anteiso-C17) + L-serine -> CMP + H+ + Phosphatidylserine (14-methyl-hexadecanoyl, anteiso-C17) in the cytosol. anteisoheptadecanoyl-CDPdiacylglycerol-serine O-phosphatidyltransferase (EC 2.7.8.8), no gene assigned.
- H+ + Phosphatidylserine (14-methyl-hexadecanoyl, anteiso-C17) -> CO2 + Phosphatidylethanolamine (14-methyl-hexadecanoyl, anteiso-C17) in the cytosol. anteisoheptadecanoyl-phosphatidylserine decarboxylase (EC 4.1.1.65), no gene assigned.
- H2O + 1,2-dianteisoheptadecanoyl-sn-glycerol 3-phosphate (14-methyl-hexadecanoyl, anteiso-C17) -> 1,2-Dianteisoheptadecanoyl-sn-glycerol + phosphate in the cytosol. anteisoheptadecanoyl-phosphatidic acid phosphatase (EC 3.1.3.4), no gene assigned.
- 1,2-Dianteisoheptadecanoyl-sn-glycerol + UDPglucose <-> H+ + Monoglucosyl-1,2 dianteisoheptadecanoylglycerol + UDP in the cytosol. anteisoheptadecanoyl-UDP-glucosyltransferase (monoglucosyl), no gene assigned.
- Monoglucosyl-1,2 dianteisoheptadecanoylglycerol + UDPglucose <-> Diglucosyl-1,2 dianteisoheptadecanoylglycerol + H+ + UDP in the cytosol. anteisoheptadecanoyl-UDP-glucosyltransferase (diglucosyl), no gene assigned.
- 1,2-Dianteisoheptadecanoyl-sn-glycerol + ATP -> ADP + H+ + 1,2-dianteisoheptadecanoyl-sn-glycerol 3-phosphate (14-methyl-hexadecanoyl, anteiso-C17) in the cytosol. anteisoheptadecanoyl-Diacylglycerol kinase (EC 2.7.1.107), encoded by SPAR46_RS08240.
- Glycerol 3-phosphate + H+ + fa1coa,Iso-C14:0 CoA Isotetradecanoyl-CoA -> 1-isotetradecanoyl-sn-glycerol 3-phosphate (12-methyl-tridecanoyl, iso-C14) + CoA in the cytosol. isotetradecanoyl-glycerol-3-phosphate O-acyltransferase (EC 2.3.1.15), encoded by SPAR46_RS07630 and SPAR46_RS04045.
- 1-isotetradecanoyl-sn-glycerol 3-phosphate (12-methyl-tridecanoyl, iso-C14) + fa1coa,Iso-C14:0 CoA Isotetradecanoyl-CoA -> CoA + H+ + 1,2-diisotetradecanoyl-sn-glycerol 3-phosphate (12-methyl-tridecanoyl, iso-C14) in the cytosol. isotetradecanoyl-1-acylglycerol-3-phosphate O-acyltransferase (EC 2.3.1.51), encoded by SPAR46_RS11090.
- CTP + H+ + 1,2-diisotetradecanoyl-sn-glycerol 3-phosphate (12-methyl-tridecanoyl, iso-C14) -> CDP-1,2-diisotetradecanoylglycerol (12-methyl-tridecanoyl, iso-C14) + Diphosphate in the cytosol. isotetradecanoyl-phosphatidate cytidylyltransferase (EC 2.7.7.41), encoded by SPAR46_RS05030.
- CDP-1,2-diisotetradecanoylglycerol (12-methyl-tridecanoyl, iso-C14) + Glycerol 3-phosphate -> CMP + H+ + Phosphatidylglycerophosphate (12-methyltridecanoyl, iso-C14) in the cytosol. isotetradecanoyl-CDPdiacylglycerolsn-glycerol-3-phosphate 3-phosphatidyltransferase (EC 2.7.8.5), encoded by SPAR46_RS14300.
- H2O + Phosphatidylglycerophosphate (12-methyltridecanoyl, iso-C14) -> Phosphatidylglycerol (12-methyltridecanoyl, iso-C14) + phosphate in the cytosol. isotetradecanoyl-Phosphatidylglycerophosphate phosphohydrolase (EC 3.1.3.27), encoded by SPAR46_RS12680.
- Glycerol 3-phosphate + H+ + fa3coa,Iso-C15:0 CoA Isopentadecanoyl-CoA -> 1-isopentadecanoyl-sn-glycerol 3-phosphate (13-methyl-tetradecanoyl, iso-C15) + CoA in the cytosol. isopentadecanoyl-glycerol-3-phosphate O-acyltransferase (EC 2.3.1.15), encoded by SPAR46_RS07630 and SPAR46_RS04045.
- 1-isopentadecanoyl-sn-glycerol 3-phosphate (13-methyl-tetradecanoyl, iso-C15) + fa3coa,Iso-C15:0 CoA Isopentadecanoyl-CoA -> CoA + H+ + 1,2-diisopentadecanoyl-sn-glycerol 3-phosphate (13-methyl-tetradecanoyl, iso-C15) in the cytosol. isopentadecanoyl-1-acylglycerol-3-phosphate O-acyltransferase (EC 2.3.1.51), encoded by SPAR46_RS11090.
- CTP + H+ + 1,2-diisopentadecanoyl-sn-glycerol 3-phosphate (13-methyl-tetradecanoyl, iso-C15) -> CDP-1,2-diisopentadecanoylglycerol (13-methyl-tetradecanoyl, iso-C15) + Diphosphate in the cytosol. isopentadecanoyl-phosphatidate cytidylyltransferase (EC 2.7.7.41), encoded by SPAR46_RS05030.
- CDP-1,2-diisopentadecanoylglycerol (13-methyl-tetradecanoyl, iso-C15) + Glycerol 3-phosphate -> CMP + H+ + Phosphatidylglycerophosphate (13-methyltetradecanoyl, iso-C15) in the cytosol. isopentadecanoyl-CDPdiacylglycerolsn-glycerol-3-phosphate 3-phosphatidyltransferase (EC 2.7.8.5), encoded by SPAR46_RS14300.
- H2O + Phosphatidylglycerophosphate (13-methyltetradecanoyl, iso-C15) -> Phosphatidylglycerol (13-methyltetradecanoyl, iso-C15) + phosphate in the cytosol. isopentadecanoyl-Phosphatidylglycerophosphate phosphohydrolase (EC 3.1.3.27), encoded by SPAR46_RS12680.
- Glycerol 3-phosphate + H+ + fa6coa,Iso-C16:0 CoA Isohexadecanoyl-CoA -> 1-isohexadecanoyl-sn-glycerol 3-phosphate (14-methyl-pentadecanoyl, iso-C16) + CoA in the cytosol. isohexadecanoyl-glycerol-3-phosphate O-acyltransferase (EC 2.3.1.15), encoded by SPAR46_RS04045 and SPAR46_RS07630.
- 1-isohexadecanoyl-sn-glycerol 3-phosphate (14-methyl-pentadecanoyl, iso-C16) + fa6coa,Iso-C16:0 CoA Isohexadecanoyl-CoA -> CoA + H+ + 1,2-diisohexadecanoyl-sn-glycerol 3-phosphate (14-methyl-pentadecanoyl, iso-C16) in the cytosol. isohexadecanoyl-1-acylglycerol-3-phosphate O-acyltransferase (EC 2.3.1.51), encoded by SPAR46_RS11090.
- CTP + H+ + 1,2-diisohexadecanoyl-sn-glycerol 3-phosphate (14-methyl-pentadecanoyl, iso-C16) -> CDP-1,2-diisohexadecanoylglycerol (14-methyl-pentadecanoyl, iso-C16) + Diphosphate in the cytosol. isohexadecanoyl-phosphatidate cytidylyltransferase (EC 2.7.7.41), encoded by SPAR46_RS05030.
- CDP-1,2-diisohexadecanoylglycerol (14-methyl-pentadecanoyl, iso-C16) + Glycerol 3-phosphate -> CMP + H+ + Phosphatidylglycerophosphate (14-methylpentadecanoyl, iso-C16) in the cytosol. isohexadecanoyl-CDPdiacylglycerolsn-glycerol-3-phosphate 3-phosphatidyltransferase (EC 2.7.8.5), encoded by SPAR46_RS14300.
- H2O + Phosphatidylglycerophosphate (14-methylpentadecanoyl, iso-C16) -> Phosphatidylglycerol (14-methylpentadecanoyl, iso-C16) + phosphate in the cytosol. isohexadecanoyl-Phosphatidylglycerophosphate phosphohydrolase (EC 3.1.3.27), encoded by SPAR46_RS12680.
- Glycerol 3-phosphate + fa11coa, Iso-C17:0 CoA Isoheptadecanoyl-CoA -> 1-isoheptadecanoyl-sn-glycerol 3-phosphate (15-methyl-hexadecanoyl, iso-C17) + CoA in the cytosol. isoheptadecanoyl-glycerol-3-phosphate O-acyltransferase (EC 2.3.1.15), encoded by SPAR46_RS04045 and SPAR46_RS07630.
- 1-isoheptadecanoyl-sn-glycerol 3-phosphate (15-methyl-hexadecanoyl, iso-C17) + fa11coa, Iso-C17:0 CoA Isoheptadecanoyl-CoA -> CoA + 1,2-diisoheptadecanoyl-sn-glycerol 3-phosphate (15-methyl-hexadecanoyl, iso-C17) in the cytosol. isoheptadecanoyl-1-acylglycerol-3-phosphate O-acyltransferase (EC 2.3.1.51), encoded by SPAR46_RS11090.
- CTP + H+ + 1,2-diisoheptadecanoyl-sn-glycerol 3-phosphate (15-methyl-hexadecanoyl, iso-C17) -> CDP-1,2-diisoheptadecanoylglycerol (15-methyl-hexadecanoyl, iso-C17) + Diphosphate in the cytosol. isoheptadecanoyl-phosphatidate cytidylyltransferase (EC 2.7.7.41), encoded by SPAR46_RS05030.
- CDP-1,2-diisoheptadecanoylglycerol (15-methyl-hexadecanoyl, iso-C17) + Glycerol 3-phosphate -> CMP + H+ + Phosphatidylglycerophosphate (15-methyl-hexadecanoyl, iso-C17) in the cytosol. isoheptadecanoyl-CDPdiacylglycerolsn-glycerol-3-phosphate 3-phosphatidyltransferase (EC 2.7.8.5), encoded by SPAR46_RS14300.
- H2O + Phosphatidylglycerophosphate (15-methyl-hexadecanoyl, iso-C17) -> Phosphatidylglycerol (15-methyl-hexadecanoyl, iso-C17) + phosphate in the cytosol. isoheptadecanoyl-Phosphatidylglycerophosphate phosphohydrolase (EC 3.1.3.27), encoded by SPAR46_RS12680.
- CDP-1,2-diisoheptadecanoylglycerol (15-methyl-hexadecanoyl, iso-C17) + L-serine -> CMP + H+ + Phosphatidylserine (15-methyl-hexadecanoyl, iso-C17) in the cytosol. isoheptadecanoyl-CDPdiacylglycerol-serine O-phosphatidyltransferase (EC 2.7.8.8), no gene assigned.
- H+ + Phosphatidylserine (15-methyl-hexadecanoyl, iso-C17) -> CO2 + Phosphatidylethanolamine (15-methyl-hexadecanoyl, iso-C17) in the cytosol. isoheptadecanoyl-phosphatidylserine decarboxylase (EC 4.1.1.65), no gene assigned.
- H2O + 1,2-diisoheptadecanoyl-sn-glycerol 3-phosphate (15-methyl-hexadecanoyl, iso-C17) -> 1,2-Diisoheptadecanoyl-sn-glycerol + phosphate in the cytosol. isoheptadecanoyl-phosphatidic acid phosphatase (EC 3.1.3.4), no gene assigned.
- 1,2-Diisoheptadecanoyl-sn-glycerol + ATP -> ADP + H+ + 1,2-diisoheptadecanoyl-sn-glycerol 3-phosphate (15-methyl-hexadecanoyl, iso-C17) in the cytosol. isoheptadecanoyl-Diacylglycerol kinase (EC 2.7.1.107), encoded by SPAR46_RS08240.
- CTP + Glycerol 3-phosphate + H+ -> CDPglycerol + Diphosphate in the cytosol. glycerol-3-phosphate cytidylyltransferase (EC 2.7.7.39), no gene assigned.
- Glycerol 3-phosphate + NAD+ <-> Dihydroxyacetone phosphate + H+ + NADH in the cytosol. Glycerol-3-Phosphate Dehydrogenase (NAD) (EC 1.1.1.94), encoded by SPAR46_RS13640.
- Dihydroxyacetone phosphate + H2O -> glycerone + phosphate in the cytosol. Alkaline Phosphatase (EC 3.1.3.1), encoded by SPAR46_RS0103535.
- Glycerol 3-phosphate + NADP+ -> Dihydroxyacetone phosphate + H+ + NADPH in the cytosol. glycerol-3-phosphate dehydrogenase (NADP) (EC 1.1.1.94), encoded by SPAR46_RS13640.
- Glycerol 3-phosphate + O2 -> Dihydroxyacetone phosphate + Hydrogen peroxide in the cytosol. glycerol 3 phosphate oxidase (EC 1.1.3.21), encoded by SPAR46_RS14095.
- 1,2-Diacyl-sn-glycerol (didodecanoyl, n-C12:0) + ATP -> ADP + H+ + 1,2-didodecanoyl-sn-glycerol 3-phosphate in the cytosol. diacylglycerol kinase (n-C12:0) (EC 2.7.1.107), encoded by SPAR46_RS08240.
- 1,2-Diacyl-sn-glycerol (ditetradecanoyl, n-C14:0) + ATP -> ADP + H+ + 1,2-ditetradecanoyl-sn-glycerol 3-phosphate in the cytosol. diacylglycerol kinase (n-C14:0) (EC 2.7.1.107), encoded by SPAR46_RS08240.
- 1,2-Diacyl-sn-glycerol (ditetradec-7-enoyl, n-C14:1) + ATP -> ADP + H+ + 1,2-ditetradec-7-enoyl-sn-glycerol 3-phosphate in the cytosol. diacylglycerol kinase (n-C14:1) (EC 2.7.1.107), encoded by SPAR46_RS08240.
- 1,2-Diacyl-sn-glycerol (dihexadecanoyl, n-C16:0) + ATP -> ADP + H+ + 1,2-dihexadecanoyl-sn-glycerol 3-phosphate in the cytosol. diacylglycerol kinase (n-C16:0) (EC 2.7.1.107), encoded by SPAR46_RS08240.
- 1,2-Diacyl-sn-glycerol (dihexadec-9-enoyl, n-C16:1) + ATP -> ADP + H+ + 1,2-dihexadec-9-enoyl-sn-glycerol 3-phosphate in the cytosol. diacylglycerol kinase (n-C16:1) (EC 2.7.1.107), encoded by SPAR46_RS08240.
- 1,2-Diacyl-sn-glycerol (dioctadec-11-enoyl, n-C18:1) + ATP -> ADP + H+ + 1,2-dioctadec-11-enoyl-sn-glycerol 3-phosphate in the cytosol. diacylglycerol kinase (n-C18:1) (EC 2.7.1.107), encoded by SPAR46_RS08240.
- sn-Glycero-3-phosphocholine + H2O -> Choline + Glycerol 3-phosphate + H+ in the cytosol. Glycerophosphodiester Phosphodiesterase (Glycerophosphocholine) (EC 3.1.4.2, 3.1.4.46), encoded by SPAR46_RS08365.
- sn-Glycero-3-phosphoethanolamine + H2O -> Ethanolamine + Glycerol 3-phosphate + H+ in the cytosol. Glycerophosphodiester phosphodiesterase (Glycerophosphoethanolamine) (EC 3.1.4.46), encoded by SPAR46_RS08365.
- Glycerophosphoglycerol + H2O -> Glycerol 3-phosphate + Glycerol + H+ in the cytosol. Glycerophosphodiester phosphodiesterase (Glycerophosphoglycerol) (EC 3.1.4.46), encoded by SPAR46_RS08365.
- 1,2-Dianteisopentadecanoyl-sn-glycerol + ATP -> ADP + H+ + 1,2-dianteisopentadecanoyl-sn-glycerol 3-phosphate (12-methyl-tetradecanoyl, anteiso-C15) in the cytosol. anteisopentadecanoyl-Diacylglycerol kinase (EC 2.7.1.107), encoded by SPAR46_RS08240.
- 1,2-Diisohexadecanoyl-sn-glycerol + ATP -> ADP + H+ + 1,2-diisohexadecanoyl-sn-glycerol 3-phosphate (14-methyl-pentadecanoyl, iso-C16) in the cytosol. isohexadecanoyl-Diacylglycerol kinase (EC 2.7.1.107), encoded by SPAR46_RS08240.
- 1,2-Diisopentadecanoyl-sn-glycerol + ATP -> ADP + H+ + 1,2-diisopentadecanoyl-sn-glycerol 3-phosphate (13-methyl-tetradecanoyl, iso-C15) in the cytosol. isopentadecanoyl-Diacylglycerol kinase (EC 2.7.1.107), encoded by SPAR46_RS08240.
- 1,2-Diisotetradecanoyl-sn-glycerol + ATP -> ADP + H+ + 1,2-diisotetradecanoyl-sn-glycerol 3-phosphate (12-methyl-tridecanoyl, iso-C14) in the cytosol. isotetradecanoyl-Diacylglycerol kinase (EC 2.7.1.107), encoded by SPAR46_RS08240.

Genes: SPAR46_RS05710, SPAR46_RS11090, SPAR46_RS0103535, SPAR46_RS04720, SPAR46_RS08240, SPAR46_RS05030, SPAR46_RS04045, SPAR46_RS07630, SPAR46_RS13640, SPAR46_RS14095, SPAR46_RS04990, SPAR46_RS08365, SPAR46_RS12680, SPAR46_RS14300